AGORA2 Streptococcus agalactiae FSL S3 001: Fatty acid synthesis
Organism: Streptococcus agalactiae FSL S3 001
120 reactions and 9 genes.

- 10-methyl-undecanoyl-ACP + H+ + Malonyl-[acyl-carrier protein] -> 12-methyl-3-oxo-tridecanoyl-ACP + acyl carrier protein + CO2 in the cytosol. 10-methyl-undecanoyl-ACPmalonyl-[acyl-carrier-protein] C-acyltransferase (decarboxylating) (EC 2.3.1.41), encoded by SAG0047_RS113590 and (SAG0047_RS120595 or SAG0047_RS113615).
- 12-methyl-3-oxo-tridecanoyl-ACP + H+ + NADPH <-> 12-methyl-3-hydroxy-tridecanoyl-ACP + NADP+ in the cytosol. 12-methyl-3-oxo-tridecanoyl-ACPNADP+ oxidoreductase (EC 1.1.1.100), encoded by SAG0047_RS120630 or SAG0047_RS113610.
- 12-methyl-tridecanoyl-ACP + H+ + Malonyl-[acyl-carrier protein] -> 14-methyl-3-oxo-pentadecanoyl-ACP + acyl carrier protein + CO2 in the cytosol. 12-methyl-tridecanoyl-ACPmalonyl-[acyl-carrier-protein] C-acyltransferase (decarboxylating) (EC 2.3.1.41), encoded by (SAG0047_RS113615 or SAG0047_RS120595) and SAG0047_RS113590.
- 14-methyl-3-oxo-pentadecanoyl-ACP + H+ + NADPH <-> 14-methyl-3-hydroxy-pentadecanoyl-ACP + NADP+ in the cytosol. 14-methyl-3-oxo-pentadecanoyl-ACPNADP+ oxidoreductase (EC 1.1.1.100), encoded by SAG0047_RS120630 or SAG0047_RS113610.
- 2-methylpropionyl-ACP,isobutyryl-ACP + H+ + Malonyl-[acyl-carrier protein] -> 4-methyl-3-oxo-pentanoyl-ACP + acyl carrier protein + CO2 in the cytosol. 2-methylpropionyl-ACPmalonyl-[acyl-carrier-protein] C-acyltransferase (decarboxylating) (EC 2.3.1.41), encoded by SAG0047_RS113590 and (SAG0047_RS120595 or SAG0047_RS113615).
- 4-methyl-3-oxo-pentanoyl-ACP + H+ + NADPH <-> 4-methyl-3-hydroxy-pentanoyl-ACP + NADP+ in the cytosol. 4-methyl-3-oxo-pentanoyl-ACPNADP+ oxidoreductase (EC 1.1.1.100), encoded by SAG0047_RS113610 or SAG0047_RS120630.
- 3-methylbutanoyl-ACP,isovaleryl-ACP + H+ + Malonyl-[acyl-carrier protein] -> 5-methyl-3-oxo-hexanoyl-ACP + acyl carrier protein + CO2 in the cytosol. 3-methylbutanoyl-ACPmalonyl-[acyl-carrier-protein] C-acyltransferase (decarboxylating) (EC 2.3.1.41), encoded by (SAG0047_RS113615 or SAG0047_RS120595) and SAG0047_RS113590.
- 5-methyl-3-oxo-hexanoyl-ACP + H+ + NADPH <-> 5-methyl-3-hydroxy-hexanoyl-ACP + NADP+ in the cytosol. 5-methyl-3-oxo-hexanoyl-ACPNADP+ oxidoreductase (EC 1.1.1.100), encoded by SAG0047_RS120630 or SAG0047_RS113610.
- 5-methyl-3-hydroxy-hexanoyl-ACP -> 5-methyl-trans-hex-2-enoyl-ACP + H2O in the cytosol. 5-methyl-3-hydroxy-hexanoyl-ACP hydro-lyase (EC 4.2.1.59), no gene assigned.
- 5-methyl-trans-hex-2-enoyl-ACP + H+ + NADPH -> 5-methyl-hexanoyl-ACP + NADP+ in the cytosol. 5mthex2eACP[c][e]:nad[c]P+ oxidoreductase (A-specific) (EC 1.3.1.10), no gene assigned.
- 5-methyl-hexanoyl-ACP + H+ + Malonyl-[acyl-carrier protein] -> 7-methyl-3-oxo-octanoyl-ACP + acyl carrier protein + CO2 in the cytosol. 5-methyl-hexanoyl-ACPmalonyl-[acyl-carrier-protein] C-acyltransferase (decarboxylating) (EC 2.3.1.41), encoded by SAG0047_RS113590 and (SAG0047_RS113615 or SAG0047_RS120595).
- 7-methyl-3-oxo-octanoyl-ACP + H+ + NADPH <-> 7-methyl-3-hydroxy-octanoyl-ACP + NADP+ in the cytosol. 7-methyl-3-oxo-octanoyl-ACPNADP+ oxidoreductase (EC 1.1.1.100), encoded by SAG0047_RS113610 or SAG0047_RS120630.
- 7-methyl-3-hydroxy-octanoyl-ACP -> 7-methyl-trans-oct-2-enoyl-ACP + H2O in the cytosol. 7-methyl-3-hydroxy-octanoyl-ACP hydro-lyase (EC 4.2.1.59), no gene assigned.
- 7-methyl-trans-oct-2-enoyl-ACP + H+ + NADPH -> 7-methyl-octanoyl-ACP + NADP+ in the cytosol. 7mtoct2eACP[c][e]:nad[c]P+ oxidoreductase (A-specific) (EC 1.3.1.10), no gene assigned.
- 7-methyl-octanoyl-ACP + H+ + Malonyl-[acyl-carrier protein] -> 9-methyl-3-oxo-decanoyl-ACP + acyl carrier protein + CO2 in the cytosol. 7-methyl-octanoyl-ACPmalonyl-[acyl-carrier-protein] C-acyltransferase (decarboxylating) (EC 2.3.1.41), encoded by (SAG0047_RS120595 or SAG0047_RS113615) and SAG0047_RS113590.
- 9-methyl-3-oxo-decanoyl-ACP + H+ + NADPH <-> 9-methyl-3-hydroxy-decanoyl-ACP + NADP+ in the cytosol. 9-methyl-3-oxo-decanoyl-ACPNADP+ oxidoreductase (EC 1.1.1.100), encoded by SAG0047_RS120630 or SAG0047_RS113610.
- 9-methyl-3-hydroxy-decanoyl-ACP -> 9-methyl-trans-dec-2-enoyl-ACP + H2O in the cytosol. 9-methyl-3-hydroxy-decanoyl-ACP hydro-lyase (EC 4.2.1.59), no gene assigned.
- 9-methyl-trans-dec-2-enoyl-ACP + H+ + NADH -> 9-methyl-decanoyl-ACP + NAD+ in the cytosol. 9-methyl-trans-dec-2-enoyl-ACPNAD+ oxidoreductase (A-specific) (EC 1.3.1.9), no gene assigned.
- 9-methyl-decanoyl-ACP + H+ + Malonyl-[acyl-carrier protein] -> 11-methyl-3-oxo-dodecanoyl-ACP + acyl carrier protein + CO2 in the cytosol. 9-methyl-decanoyl-ACPmalonyl-[acyl-carrier-protein] C-acyltransferase (decarboxylating) (EC 2.3.1.41), encoded by (SAG0047_RS113615 or SAG0047_RS120595) and SAG0047_RS113590.
- 11-methyl-3-oxo-dodecanoyl-ACP + H+ + NADPH <-> 11-methyl-3-hydroxy-dodecanoyl-ACP + NADP+ in the cytosol. 11-methyl-3-oxo-dodecanoyl-ACPNADP+ oxidoreductase (EC 1.1.1.100), encoded by SAG0047_RS113610 or SAG0047_RS120630.
- 11-methyl-3-hydroxy-dodecanoyl-ACP -> 11-methyl-trans-dodec-2-enoyl-ACP + H2O in the cytosol. 11-methyl-3-hydroxy-dodecanoyl-ACP hydro-lyase (EC 4.2.1.59), no gene assigned.
- 11-methyl-trans-dodec-2-enoyl-ACP + H+ + NADH -> 11-methyl-dodecanoyl-ACP + NAD+ in the cytosol. 11-methyl-trans-dodec-2-enoyl-ACPNAD+ oxidoreductase (A-specific) (EC 1.3.1.9), no gene assigned.
- 11-methyl-dodecanoyl-ACP + H+ + Malonyl-[acyl-carrier protein] -> 13-methyl-3-oxo-tetra-decanoyl-ACP + acyl carrier protein + CO2 in the cytosol. 11-methyl-dodecanoyl-ACPmalonyl-[acyl-carrier-protein] C-acyltransferase (decarboxylating) (EC 2.3.1.41), encoded by (SAG0047_RS120595 or SAG0047_RS113615) and SAG0047_RS113590.
- 13-methyl-3-oxo-tetra-decanoyl-ACP + H+ + NADPH <-> 13-methyl-3-hydroxy-tetra-decanoyl-ACP + NADP+ in the cytosol. 13-methyl-3-oxo-tetra-decanoyl-ACPNADP+ oxidoreductase (EC 1.1.1.100), encoded by SAG0047_RS120630 or SAG0047_RS113610.
- 13-methyl-3-hydroxy-tetra-decanoyl-ACP -> 13-methyl-trans-tetra-dec-2-enoyl-ACP + H2O in the cytosol. 13-methyl-3-hydroxy-tetra-decanoyl-ACP hydro-lyase (EC 4.2.1.59), no gene assigned.
- 13-methyl-trans-tetra-dec-2-enoyl-ACP + H+ + NADH -> 13-methyl-tetra-decanoyl-ACP + NAD+ in the cytosol. 13-methyl-trans-tetra-dec-2-enoyl-ACPNAD+ oxidoreductase (A-specific) (EC 1.3.1.9), no gene assigned.
- 13-methyl-tetra-decanoyl-ACP + H+ + Malonyl-[acyl-carrier protein] -> 15-methyl-3-oxo-hexa-decanoyl-ACP + acyl carrier protein + CO2 in the cytosol. 13-methyl-tetra-decanoyl-ACPmalonyl-[acyl-carrier-protein] C-acyltransferase (decarboxylating) (EC 2.3.1.41), encoded by SAG0047_RS113590 and (SAG0047_RS113615 or SAG0047_RS120595).
- 15-methyl-3-oxo-hexa-decanoyl-ACP + H+ + NADPH <-> 15-methyl-3-hydroxy-hexa-decanoyl-ACP + NADP+ in the cytosol. 15-methyl-3-oxo-hexa-decanoyl-ACPNADP+ oxidoreductase (EC 1.1.1.100), encoded by SAG0047_RS120630 or SAG0047_RS113610.
- 15-methyl-3-hydroxy-hexa-decanoyl-ACP -> 15-methyl-trans-hexa-dec-2-enoyl-ACP + H2O in the cytosol. 15-methyl-3-hydroxy-hexa-decanoyl-ACP hydro-lyase (EC 4.2.1.59), no gene assigned.
- 15-methyl-trans-hexa-dec-2-enoyl-ACP + H+ + NADPH -> 15-methyl-hexa-decanoyl-ACP + NADP+ in the cytosol. 15mtpalm2eACP[c][e]:nad[c]P+ oxidoreductase (A-specific) (EC 1.3.1.10), no gene assigned.
- 2-methylbutanoyl-ACP,2-methylbutyryl-ACP + H+ + Malonyl-[acyl-carrier protein] -> 4-methyl-3-oxo-hexanoyl-ACP + acyl carrier protein + CO2 in the cytosol. 4-methyl-3-oxo-hexanoyl-ACPmalonyl-[acyl-carrier-protein] C-acyltransferase (decarboxylating) (EC 2.3.1.41), encoded by SAG0047_RS113590 and (SAG0047_RS113615 or SAG0047_RS120595).
- 4-methyl-3-oxo-hexanoyl-ACP + H+ + NADPH <-> 4-methyl-3-hydroxy-hexanoyl-ACP + NADP+ in the cytosol. 4-methyl-3-oxo-hexanoyl-ACPNADP+ oxidoreductase (EC 1.1.1.100), encoded by SAG0047_RS113610 or SAG0047_RS120630.
- 4-methyl-3-hydroxy-hexanoyl-ACP -> 4-methyl-trans-hex-2-enoyl-ACP + H2O in the cytosol. 4-methyl-3-hydroxy-hexanoyl-ACP hydro-lyase (EC 4.2.1.59), no gene assigned.
- 4-methyl-trans-hex-2-enoyl-ACP + H+ + NADPH -> 4-methyl-hexanoyl-ACP + NADP+ in the cytosol. 4mthex2eACP[c][e]:nad[c]P+ oxidoreductase (A-specific) (EC 1.3.1.10), no gene assigned.
- 4-methyl-hexanoyl-ACP + H+ + Malonyl-[acyl-carrier protein] -> 6-methyl-3-oxo-octanoyl-ACP + acyl carrier protein + CO2 in the cytosol. 4-methyl-hexanoyl-ACPmalonyl-[acyl-carrier-protein] C-acyltransferase (decarboxylating) (EC 2.3.1.41), encoded by (SAG0047_RS120595 or SAG0047_RS113615) and SAG0047_RS113590.
- 6-methyl-3-oxo-octanoyl-ACP + H+ + NADPH <-> 6-methyl-3-hydroxy-octanoyl-ACP + NADP+ in the cytosol. 6-methyl-3-oxo-octanoyl-ACPNADP+ oxidoreductase (EC 1.1.1.100), encoded by SAG0047_RS113610 or SAG0047_RS120630.
- 6-methyl-3-hydroxy-octanoyl-ACP -> 6-methyl-trans-oct-2-enoyl-ACP + H2O in the cytosol. 6-methyl-3-hydroxy-octanoyl-ACP hydro-lyase (EC 4.2.1.59), no gene assigned.
- 6-methyl-trans-oct-2-enoyl-ACP + H+ + NADH -> 6-methyl-octanoyl-ACP + NAD+ in the cytosol. 6-methyl-trans-oct-2-enoyl-ACPNAD+ oxidoreductase (A-specific) (EC 1.3.1.9), no gene assigned.
- 6-methyl-octanoyl-ACP + H+ + Malonyl-[acyl-carrier protein] -> 8-methyl-3-oxo-decanoyl-ACP + acyl carrier protein + CO2 in the cytosol. 6-methyl-octanoyl-ACPmalonyl-[acyl-carrier-protein] C-acyltransferase (decarboxylating) (EC 2.3.1.41), encoded by SAG0047_RS113590 and (SAG0047_RS113615 or SAG0047_RS120595).
- 8-methyl-3-oxo-decanoyl-ACP + H+ + NADPH <-> 8-methyl-3-hydroxy-decanoyl-ACP + NADP+ in the cytosol. 8-methyl-3-oxo-decanoyl-ACPNADP+ oxidoreductase (EC 1.1.1.100), encoded by SAG0047_RS113610 or SAG0047_RS120630.
- 8-methyl-3-hydroxy-decanoyl-ACP -> 8-methyl-trans-dec-2-enoyl-ACP + H2O in the cytosol. 8-methyl-3-hydroxy-decanoyl-ACP hydro-lyase (EC 4.2.1.59), no gene assigned.
- 8-methyl-trans-dec-2-enoyl-ACP + H+ + NADH -> 8-methyl-decanoyl-ACP + NAD+ in the cytosol. 8-methyl-trans-dec-2-enoyl-ACPNAD+ oxidoreductase (A-specific) (EC 1.3.1.9), no gene assigned.
- 8-methyl-decanoyl-ACP + H+ + Malonyl-[acyl-carrier protein] -> 10-methyl-3-oxo-dodecanoyl-ACP + acyl carrier protein + CO2 in the cytosol. 8-methyl-decanoyl-ACPmalonyl-[acyl-carrier-protein] C-acyltransferase (decarboxylating) (EC 2.3.1.41), encoded by (SAG0047_RS113615 or SAG0047_RS120595) and SAG0047_RS113590.
- 10-methyl-3-oxo-dodecanoyl-ACP + H+ + NADPH <-> 10-methyl-3-hydroxy-dodecanoyl-ACP + NADP+ in the cytosol. 10-methyl-3-oxo-dodecanoyl-ACPNADP+ oxidoreductase (EC 1.1.1.100), encoded by SAG0047_RS120630 or SAG0047_RS113610.
- 10-methyl-3-hydroxy-dodecanoyl-ACP -> 10-methyl-trans-dodec-2-enoyl-ACP + H2O in the cytosol. 10-methyl-3-hydroxy-dodecanoyl-ACP hydro-lyase (EC 4.2.1.59), no gene assigned.
- 10-methyl-trans-dodec-2-enoyl-ACP + H+ + NADPH -> 10-methyl-dodecanoyl-ACP + NADP+ in the cytosol. 10mtddec2eACP[c][e]:nad[c]P+ oxidoreductase (A-specific) (EC 1.3.1.10), no gene assigned.
- 10-methyl-dodecanoyl-ACP + H+ + Malonyl-[acyl-carrier protein] -> 12-methyl-3-oxo-tetra-decanoyl-ACP + acyl carrier protein + CO2 in the cytosol. 10-methyl-dodecanoyl-ACPmalonyl-[acyl-carrier-protein] C-acyltransferase (decarboxylating) (EC 2.3.1.41), encoded by SAG0047_RS113590 and (SAG0047_RS113615 or SAG0047_RS120595).
- 12-methyl-3-oxo-tetra-decanoyl-ACP + H+ + NADPH <-> 12-methyl-3-hydroxy-tetra-decanoyl-ACP + NADP+ in the cytosol. 12-methyl-3-oxo-tetra-decanoyl-ACPNADP+ oxidoreductase (EC 1.1.1.100), encoded by SAG0047_RS120630 or SAG0047_RS113610.
- 12-methyl-3-hydroxy-tetra-decanoyl-ACP -> 12-methyl-trans-tetra-dec-2-enoyl-ACP + H2O in the cytosol. 12-methyl-3-hydroxy-tetra-decanoyl-ACP hydro-lyase (EC 4.2.1.59), no gene assigned.
- 12-methyl-trans-tetra-dec-2-enoyl-ACP + H+ + NADH -> 12-methyl-tetra-decanoyl-ACP + NAD+ in the cytosol. 12-methyl-trans-tetra-dec-2-enoyl-ACPNAD+ oxidoreductase (A-specific) (EC 1.3.1.9), no gene assigned.
- 12-methyl-tetra-decanoyl-ACP + H+ + Malonyl-[acyl-carrier protein] -> 14-methyl-3-oxo-hexa-decanoyl-ACP + acyl carrier protein + CO2 in the cytosol. 12-methyl-tetra-decanoyl-ACPmalonyl-[acyl-carrier-protein] C-acyltransferase (decarboxylating) (EC 2.3.1.41), encoded by (SAG0047_RS113615 or SAG0047_RS120595) and SAG0047_RS113590.
- 14-methyl-3-oxo-hexa-decanoyl-ACP + H+ + NADPH <-> 14-methyl-3-hydroxy-hexa-decanoyl-ACP + NADP+ in the cytosol. 14-methyl-3-oxo-hexa-decanoyl-ACPNADP+ oxidoreductase (EC 1.1.1.100), encoded by SAG0047_RS120630 or SAG0047_RS113610.
- 14-methyl-3-hydroxy-hexa-decanoyl-ACP -> 14-methyl-trans-hexa-dec-2-enoyl-ACP + H2O in the cytosol. 14-methyl-3-hydroxy-hexa-decanoyl-ACP hydro-lyase (EC 4.2.1.59), no gene assigned.
- 14-methyl-trans-hexa-dec-2-enoyl-ACP + H+ + NADPH -> 14-methyl-hexa-decanoyl-ACP + NADP+ in the cytosol. 14mtpalm2eACP[c][e]:nad[c]P+ oxidoreductase (A-specific) (EC 1.3.1.10), no gene assigned.
- 4-methyl-pentanoyl-ACP + H+ + Malonyl-[acyl-carrier protein] -> 6-methyl-3-oxo-heptanoyl-ACP + acyl carrier protein + CO2 in the cytosol. 4-methyl-pentanoyl-ACPmalonyl-[acyl-carrier-protein] C-acyltransferase (decarboxylating) (EC 2.3.1.41), encoded by SAG0047_RS113590 and (SAG0047_RS120595 or SAG0047_RS113615).
- 6-methyl-3-oxo-heptanoyl-ACP + H+ + NADPH <-> 6-methyl-3-hydroxy-heptanoyl-ACP + NADP+ in the cytosol. 6-methyl-3-oxo-heptanoyl-ACPNADP+ oxidoreductase (EC 1.1.1.100), encoded by SAG0047_RS120630 or SAG0047_RS113610.
- 6-methyl-heptanoyl-ACP + H+ + Malonyl-[acyl-carrier protein] -> 8-methyl-3-oxo-nonanoyl-ACP + acyl carrier protein + CO2 in the cytosol. 6-methyl-heptanoyl-ACPmalonyl-[acyl-carrier-protein] C-acyltransferase (decarboxylating) (EC 2.3.1.41), encoded by (SAG0047_RS120595 or SAG0047_RS113615) and SAG0047_RS113590.
- 8-methyl-3-oxo-nonanoyl-ACP + H+ + NADPH <-> 8-methyl-3-hydroxy-nonanoyl-ACP + NADP+ in the cytosol. 8-methyl-3-oxo-nonanoyl-ACPNADP+ oxidoreductase (EC 1.1.1.100), encoded by SAG0047_RS113610 or SAG0047_RS120630.
- 8-methyl-nonanoyl-ACP + H+ + Malonyl-[acyl-carrier protein] -> 10-methyl-3-oxo-undecanoyl-ACP + acyl carrier protein + CO2 in the cytosol. 8-methyl-nonanoyl-ACPmalonyl-[acyl-carrier-protein] C-acyltransferase (decarboxylating) (EC 2.3.1.41), encoded by (SAG0047_RS113615 or SAG0047_RS120595) and SAG0047_RS113590.
- 10-methyl-3-oxo-undecanoyl-ACP + H+ + NADPH <-> 10-methyl-3-hydroxy-undecanoyl-ACP + NADP+ in the cytosol. 10-methyl-3-oxo-undecanoyl-ACPNADP+ oxidoreductase (EC 1.1.1.100), encoded by SAG0047_RS113610 or SAG0047_RS120630.
- 2-Methylprop-2-enoyl-CoA + H2O -> (S)-3-Hydroxyisobutyryl-CoA in the cytosol. 3-hydroxyacyl-CoA dehydratase (3-hydroxyisobutyryl-CoA) (EC 4.2.1.17), encoded by WP_000667365.1.
- 2-methylcrotonoyl-CoA(4-) + H2O <-> (2S,3S)-3-hydroxy-2-methylbutanoyl-CoA(4-) in the cytosol. 2-Methylprop-2-enoyl-CoA (2-Methylbut-2-enoyl-CoA) (EC 4.2.1.17), encoded by WP_000667365.1.
- (2S,3S)-3-hydroxy-2-methylbutanoyl-CoA(4-) + NAD+ <-> 2-methylacetoacetyl-CoA(4-) + H+ + NADH in the cytosol. 3-hydroxyacyl-CoA dehydrogenase (2-Methylacetoacetyl-CoA) (EC 1.1.1.35), encoded by (SAG0047_RS115315 and unknown gene) or SAG0047_RS115315.
- ATP + CoA + tetradecanoate (n-C14:0) -> AMP + Diphosphate + Tetradecanoyl-CoA (n-C14:0CoA) in the cytosol. Fatty-Acid- Coenzyme A Ligase (Tetradecanoate) (EC 6.2.1.3), encoded by WP_000894040.1 or SAG0047_RS117955.
- ATP + CoA + Hexadecanoate (n-C16:0) -> AMP + Palmitoyl-CoA (n-C16:0CoA) + Diphosphate in the cytosol. C160 Fatty Acid Activation (EC 6.2.1.3), encoded by WP_000894040.1 or SAG0047_RS117955.
- ATP + CoA + Hexadecenoate (n-C16:1) <-> AMP + Hexadecenoyl-CoA (n-C16:1CoA) + Diphosphate in the cytosol. Fatty-Acid- Coenzyme A Ligase (Hexadecenoate), encoded by WP_000894040.1 or SAG0047_RS117955.
- ATP + CoA + octadecanoate (n-C18:0) -> AMP + Diphosphate + Stearoyl-CoA (n-C18:0CoA) in the cytosol. C180 Fatty Acid Activation (EC 6.2.1.3), encoded by SAG0047_RS117955 or WP_000894040.1.
- ATP + CoA + octadecenoate (n-C18:1) -> AMP + Octadecenoyl-CoA (n-C18:1CoA) + Diphosphate in the cytosol. C181 Fatty Acid Activation (EC 6.2.1.3), encoded by WP_000894040.1 or SAG0047_RS117955.
- ATP + CoA + Fatty acid (Anteiso-C15:0) <-> fa4coa,Anteiso-C15:0 CoA Anteisopentadecanoyl-CoA + AMP + Diphosphate in the cytosol. fatty-acid--CoA ligase (ANTEISO15) (EC 6.2.1.3), encoded by WP_000894040.1 or SAG0047_RS117955.
- ATP + CoA + Fatty acid (Anteiso-C17:0) <-> fa12coa,Anteiso-C17:0 CoA Anteisoheptadecanoyl-CoA + AMP + Diphosphate in the cytosol. fatty-acid--CoA ligase (ANTEISO17) (EC 6.2.1.3), encoded by SAG0047_RS117955 or WP_000894040.1.
- ATP + CoA + Fatty acid (Iso-C14:0) <-> AMP + fa1coa,Iso-C14:0 CoA Isotetradecanoyl-CoA + Diphosphate in the cytosol. fatty-acid--CoA ligase (ISO14) (EC 6.2.1.3), encoded by SAG0047_RS117955 or WP_000894040.1.
- ATP + CoA + Fatty acid (Iso-C15:0) <-> AMP + fa3coa,Iso-C15:0 CoA Isopentadecanoyl-CoA + Diphosphate in the cytosol. fatty-acid--CoA ligase (ISO15) (EC 6.2.1.3), encoded by SAG0047_RS117955 or WP_000894040.1.
- ATP + CoA + Fatty acid (iso-C16:0) <-> AMP + fa6coa,Iso-C16:0 CoA Isohexadecanoyl-CoA + Diphosphate in the cytosol. fatty-acid--CoA ligase (ISO16) (EC 6.2.1.3), encoded by WP_000894040.1 or SAG0047_RS117955.
- ATP + CoA + Fatty acid (Iso-C17:0) <-> AMP + fa11coa, Iso-C17:0 CoA Isoheptadecanoyl-CoA + Diphosphate in the cytosol. fatty-acid--CoA ligase (ISO17) (EC 6.2.1.3), encoded by SAG0047_RS117955 or WP_000894040.1.
- Acetoacetyl-CoA + H+ + NADH <-> (S)-3-hydroxybutanoyl-CoA(4-) + NAD+ in the cytosol. 3-hydroxyacyl-CoA dehydrogenase (acetoacetyl-CoA) (EC 1.1.1.35), encoded by (SAG0047_RS115315 and unknown gene) or SAG0047_RS115315.
- (S)-3-hydroxybutanoyl-CoA(4-) <-> crotonoyl-CoA(4-) + H2O in the cytosol. 3-hydroxyacyl-CoA dehydratase (3-hydroxybutanoyl-CoA) (EC 4.2.1.17), encoded by WP_000667365.1.
- 3-Oxohexanoyl-CoA + H+ + NADH <-> (S)-3-Hydroxyhexanoyl-CoA + NAD+ in the cytosol. 3-hydroxyacyl-CoA dehydrogenase (3-oxohexanoyl-CoA) (EC 1.1.1.35), encoded by (unknown gene and SAG0047_RS115315) or SAG0047_RS115315.
- 3-Oxooctanoyl-CoA + H+ + NADH <-> (S)-3-Hydroxyoctanoyl-CoA + NAD+ in the cytosol. 3-hydroxyacyl-CoA dehydrogenase (3-oxooctanoyl-CoA) (EC 1.1.1.35), encoded by (unknown gene and SAG0047_RS115315) or SAG0047_RS115315.
- (S)-3-Hydroxyoctanoyl-CoA <-> H2O + trans-Oct-2-enoyl-CoA in the cytosol. 3-hydroxyacyl-CoA dehydratase (3-hydroxyoctanoyl-CoA) (EC 4.2.1.17), encoded by WP_000667365.1.
- 3-Oxodecanoyl-CoA + H+ + NADH <-> (S)-3-Hydroxydecanoyl-CoA + NAD+ in the cytosol. 3-hydroxyacyl-CoA dehydrogenase (3-oxodecanoyl-CoA) (EC 1.1.1.35), encoded by (unknown gene and SAG0047_RS115315) or SAG0047_RS115315.
- (S)-3-Hydroxydecanoyl-CoA <-> trans-Dec-2-enoyl-CoA + H2O in the cytosol. 3-hydroxyacyl-CoA dehydratase (3-hydroxydecanoyl-CoA) (EC 4.2.1.17), encoded by WP_000667365.1.
- 3-Oxododecanoyl-CoA + H+ + NADH <-> (S)-3-Hydroxydodecanoyl-CoA + NAD+ in the cytosol. 3-hydroxyacyl-CoA dehydrogenase (3-oxododecanoyl-CoA) (EC 1.1.1.35), encoded by (SAG0047_RS115315 and unknown gene) or SAG0047_RS115315.
- (S)-3-Hydroxydodecanoyl-CoA <-> trans-Dodec-2-enoyl-CoA + H2O in the cytosol. 3-hydroxyacyl-CoA dehydratase (3-hydroxydodecanoyl-CoA) (EC 4.2.1.17), encoded by WP_000667365.1.
- 3-Oxotetradecanoyl-CoA + H+ + NADH <-> (S)-3-Hydroxytetradecanoyl-CoA + NAD+ in the cytosol. 3-hydroxyacyl-CoA dehydrogenase (3-oxotetradecanoyl-CoA) (EC 1.1.1.35), encoded by (SAG0047_RS115315 and unknown gene) or SAG0047_RS115315.
- (S)-3-Hydroxytetradecanoyl-CoA <-> H2O + trans-Tetradec-2-enoyl-CoA in the cytosol. 3-hydroxyacyl-CoA dehydratase (3-hydroxytetradecanoyl-CoA) (EC 4.2.1.17), encoded by WP_000667365.1.
- 3-oxopalmitoyl-CoA(4-) + H+ + NADH <-> (S)-3-Hydroxyhexadecanoyl-CoA + NAD+ in the cytosol. 3-hydroxyacyl-CoA dehydrogenase (3-oxohexadecanoyl-CoA) (EC 1.1.1.35), encoded by (SAG0047_RS115315 and unknown gene) or SAG0047_RS115315.
- (S)-3-Hydroxyhexadecanoyl-CoA <-> H2O + trans-Hexadec-2-enoyl-CoA in the cytosol. 3-hydroxyacyl-CoA dehydratase (3-hydroxyhexadecanoyl-CoA) (EC 4.2.1.17), encoded by WP_000667365.1.
- (3S)-3-Hydroxyadipyl-CoA + NAD+ -> H+ + NADH + 3-Oxoadipyl-CoA in the cytosol. 3-hydroxyadipyl-CoA dehydrogenase (NADH) (EC 1.1.1.35), encoded by (SAG0047_RS115315 and unknown gene) or SAG0047_RS115315.
- Acetyl-ACP + H+ + Malonyl-[acyl-carrier protein] -> acyl carrier protein + Acetoacetyl-ACP + CO2 in the cytosol. beta-ketoacyl-ACP synthase (EC 2.3.1.41), encoded by SAG0047_RS113590 and (SAG0047_RS120595 or SAG0047_RS113615).
- Acetoacetyl-ACP + H+ + NADPH <-> (3R)-3-Hydroxyacyl-[acyl-carrier protein] + NADP+ in the cytosol. 3-oxoacyl-[acyl-carrier-protein] reductase (n-C4:0) (EC 1.1.1.100), encoded by SAG0047_RS113610 or SAG0047_RS120630.
- (3R)-3-Hydroxyacyl-[acyl-carrier protein] -> But-2-enoyl-[acyl-carrier protein] + H2O in the cytosol. 3-hydroxyacyl-[acyl-carrier-protein] dehydratase (n-C4:0) (EC 4.2.1.59), no gene assigned.
- But-2-enoyl-[acyl-carrier protein] + H+ + NADH -> Butyryl-ACP (n-C4:0ACP) + NAD+ in the cytosol. enoyl-[acyl-carrier-protein] reductase (NADH) (n-C4:0) (EC 1.3.1.9), no gene assigned.
- Butyryl-ACP (n-C4:0ACP) + H+ + Malonyl-[acyl-carrier protein] -> 3-Oxohexanoyl-[acyl-carrier protein] + acyl carrier protein + CO2 in the cytosol. 3-oxoacyl-[acyl-carrier-protein] synthase (n-C6:0) (EC 2.3.1.41), encoded by (SAG0047_RS113615 or SAG0047_RS120595) and SAG0047_RS113590.
- 3-Oxohexanoyl-[acyl-carrier protein] + H+ + NADPH <-> (R)-3-Hydroxyhexanoyl-[acyl-carrier protein] + NADP+ in the cytosol. 3-oxoacyl-[acyl-carrier-protein] reductase (n-C6:0) (EC 1.1.1.100), encoded by SAG0047_RS113610 or SAG0047_RS120630.
- (R)-3-Hydroxyhexanoyl-[acyl-carrier protein] -> H2O + trans-Hex-2-enoyl-[acyl-carrier protein] in the cytosol. 3-hydroxyacyl-[acyl-carrier-protein] dehydratase (n-C6:0) (EC 4.2.1.59), no gene assigned.
- H+ + NADH + trans-Hex-2-enoyl-[acyl-carrier protein] -> Hexanoyl-ACP (n-C6:0ACP) + NAD+ in the cytosol. enoyl-[acyl-carrier-protein] reductase (NADH) (n-C6:0) (EC 1.3.1.9), no gene assigned.
- H+ + Hexanoyl-ACP (n-C6:0ACP) + Malonyl-[acyl-carrier protein] -> 3-Oxooctanoyl-[acyl-carrier protein] + acyl carrier protein + CO2 in the cytosol. 3-oxoacyl-[acyl-carrier-protein] synthase (n-C8:0) (EC 2.3.1.41), encoded by SAG0047_RS113590 and (SAG0047_RS113615 or SAG0047_RS120595).
- 3-Oxooctanoyl-[acyl-carrier protein] + H+ + NADPH <-> (R)-3-Hydroxyoctanoyl-[acyl-carrier protein] + NADP+ in the cytosol. 3-oxoacyl-[acyl-carrier-protein] reductase (n-C8:0) (EC 1.1.1.100), encoded by SAG0047_RS120630 or SAG0047_RS113610.
- (R)-3-Hydroxyoctanoyl-[acyl-carrier protein] -> H2O + trans-Oct-2-enoyl-[acyl-carrier protein] in the cytosol. 3-hydroxyacyl-[acyl-carrier-protein] dehydratase (n-C8:0) (EC 4.2.1.59), no gene assigned.
- H+ + NADH + trans-Oct-2-enoyl-[acyl-carrier protein] -> NAD+ + Octanoyl-ACP (n-C8:0ACP) in the cytosol. enoyl-[acyl-carrier-protein] reductase (NADH) (n-C8:0) (EC 1.3.1.9), no gene assigned.
- H+ + Malonyl-[acyl-carrier protein] + Octanoyl-ACP (n-C8:0ACP) -> 3-Oxodecanoyl-[acyl-carrier protein] + acyl carrier protein + CO2 in the cytosol. 3-oxoacyl-[acyl-carrier-protein] synthase (n-C10:0) (EC 2.3.1.41), encoded by SAG0047_RS113590 and (SAG0047_RS120595 or SAG0047_RS113615).
- 3-Oxodecanoyl-[acyl-carrier protein] + H+ + NADPH <-> (R)-3-Hydroxydecanoyl-[acyl-carrier protein] + NADP+ in the cytosol. 3-oxoacyl-[acyl-carrier-protein] reductase (n-C10:0) (EC 1.1.1.100), encoded by SAG0047_RS120630 or SAG0047_RS113610.
- (R)-3-Hydroxydecanoyl-[acyl-carrier protein] -> H2O + trans-Dec-2-enoyl-[acyl-carrier protein] in the cytosol. 3-hydroxyacyl-[acyl-carrier-protein] dehydratase (n-C10:0) (EC 4.2.1.59), no gene assigned.
- H+ + NADH + trans-Dec-2-enoyl-[acyl-carrier protein] -> Decanoyl-ACP (n-C10:0ACP) + NAD+ in the cytosol. enoyl-[acyl-carrier-protein] reductase (NADH) (n-C10:0) (EC 1.3.1.9), no gene assigned.
- Decanoyl-ACP (n-C10:0ACP) + H+ + Malonyl-[acyl-carrier protein] -> 3-Oxododecanoyl-[acyl-carrier protein] + acyl carrier protein + CO2 in the cytosol. 3-oxoacyl-[acyl-carrier-protein] synthase (n-C12:0) (EC 2.3.1.41), encoded by (SAG0047_RS113615 or SAG0047_RS120595) and SAG0047_RS113590.
- 3-Oxododecanoyl-[acyl-carrier protein] + H+ + NADPH <-> (R)-3-Hydroxydodecanoyl-[acyl-carrier protein] + NADP+ in the cytosol. 3-oxoacyl-[acyl-carrier-protein] reductase (n-C12:0) (EC 1.1.1.100), encoded by SAG0047_RS120630 or SAG0047_RS113610.
- (R)-3-Hydroxydodecanoyl-[acyl-carrier protein] -> H2O + trans-Dodec-2-enoyl-[acyl-carrier protein] in the cytosol. 3-hydroxyacyl-[acyl-carrier-protein] dehydratase (n-C12:0) (EC 4.2.1.59), no gene assigned.
- H+ + NADH + trans-Dodec-2-enoyl-[acyl-carrier protein] -> Dodecanoyl-ACP (n-C12:0ACP) + NAD+ in the cytosol. enoyl-[acyl-carrier-protein] reductase (NADH) (n-C12:0) (EC 1.3.1.9), no gene assigned.
- Dodecanoyl-ACP (n-C12:0ACP) + H+ + Malonyl-[acyl-carrier protein] -> 3-Oxotetradecanoyl-[acyl-carrier protein] + acyl carrier protein + CO2 in the cytosol. 3-oxoacyl-[acyl-carrier-protein] synthase (n-C14:0) (EC 2.3.1.41), encoded by SAG0047_RS113590 and (SAG0047_RS113615 or SAG0047_RS120595).
- 3-Oxotetradecanoyl-[acyl-carrier protein] + H+ + NADPH <-> (R)-3-Hydroxytetradecanoyl-[acyl-carrier protein] + NADP+ in the cytosol. 3-oxoacyl-[acyl-carrier-protein] reductase (n-C14:0) (EC 1.1.1.100), encoded by SAG0047_RS113610 or SAG0047_RS120630.
- (R)-3-Hydroxytetradecanoyl-[acyl-carrier protein] -> H2O + trans-Tetradec-2-enoyl-[acyl-carrier protein] in the cytosol. 3-hydroxyacyl-[acyl-carrier-protein] dehydratase (n-C14:0) (EC 4.2.1.59), no gene assigned.
- H+ + NADH + trans-Tetradec-2-enoyl-[acyl-carrier protein] -> Myristoyl-ACP (n-C14:0ACP) + NAD+ in the cytosol. enoyl-[acyl-carrier-protein] reductase (NADH) (n-C14:0) (EC 1.3.1.9), no gene assigned.
- H+ + Malonyl-[acyl-carrier protein] + Myristoyl-ACP (n-C14:0ACP) -> 3-Oxohexadecanoyl-[acyl-carrier protein] + acyl carrier protein + CO2 in the cytosol. 3-oxoacyl-[acyl-carrier-protein] synthase (n-C16:0) (EC 2.3.1.41), encoded by SAG0047_RS113590 and (SAG0047_RS120595 or SAG0047_RS113615).
- 3-Oxohexadecanoyl-[acyl-carrier protein] + H+ + NADPH <-> R-3-hydroxypalmitoyl-[acyl-carrier protein] + NADP+ in the cytosol. 3-oxoacyl-[acyl-carrier-protein] reductase (n-C16:0) (EC 1.1.1.100), encoded by SAG0047_RS113610 or SAG0047_RS120630.
- R-3-hydroxypalmitoyl-[acyl-carrier protein] -> H2O + trans-Hexadec-2-enoyl-[acyl-carrier protein] in the cytosol. 3-hydroxyacyl-[acyl-carrier-protein] dehydratase (n-C16:0) (EC 4.2.1.59), no gene assigned.
- H+ + NADH + trans-Hexadec-2-enoyl-[acyl-carrier protein] -> NAD+ + Palmitoyl-ACP (n-C16:0ACP) in the cytosol. enoyl-[acyl-carrier-protein] reductase (NADH) (n-C16:0) (EC 1.3.1.9), no gene assigned.
- H+ + Malonyl-[acyl-carrier protein] + Palmitoyl-ACP (n-C16:0ACP) -> 3-Oxooctadecanoyl-[acyl-carrier protein] + acyl carrier protein + CO2 in the cytosol. 3-oxoacyl-[acyl-carrier-protein] synthase (n-C18:0) (EC 2.3.1.41), encoded by SAG0047_RS113590 and (SAG0047_RS120595 or SAG0047_RS113615).
- 3-Oxooctadecanoyl-[acyl-carrier protein] + H+ + NADPH <-> (R)-3-Hydroxyoctadecanoyl-[acyl-carrier protein] + NADP+ in the cytosol. 3-oxoacyl-[acyl-carrier-protein] reductase (n-C18:0) (EC 1.1.1.100), encoded by SAG0047_RS120630 or SAG0047_RS113610.
- (R)-3-Hydroxyoctadecanoyl-[acyl-carrier protein] -> H2O + trans-octadec-2-enoyl-[acyl-carrier protein] in the cytosol. 3-hydroxyacyl-[acyl-carrier-protein] dehydratase (n-C18:0) (EC 4.2.1.59), no gene assigned.
- H+ + NADH + trans-octadec-2-enoyl-[acyl-carrier protein] -> NAD+ + Octadecanoyl-ACP (n-C18:0ACP) in the cytosol. enoyl-[acyl-carrier-protein] reductase (NADH) (n-C18:0) (EC 1.3.1.9), no gene assigned.

Genes: SAG0047_RS120630, SAG0047_RS113610, SAG0047_RS113590, SAG0047_RS120595, SAG0047_RS113615, WP_000667365.1, WP_000894040.1, SAG0047_RS117955, SAG0047_RS115315